heterolactic fermentation in an organism or community that the file does not name
Subsystem of AOryzifermentans (Anna-cell/mimeco), a genome-scale metabolic model of an organism or community that the file does not name. It holds 47 reactions and 14 genes.

1. 2-phospho-D-glycerate hydro-lyase (phosphoenolpyruvate-forming) (rxn00459_c0), EC 4.2.1.11
   2-Phospho-D-glycerate ⇌ H2O + Phosphoenolpyruvate  (cytosol)
   Genes: WP_035351467.1

2. ATP:pyruvate 2-O-phosphotransferase (rxn00148_c0), EC 2.7.1.40
   H+ + ADP + Phosphoenolpyruvate → Pyruvate + ATP  (cytosol)
   Genes: WP_006117137.1

3. (S)-Lactate:NAD+ oxidoreductase (rxn00499_c0), EC 1.1.1.27
   NAD + L-Lactate ⇌ H+ + Pyruvate + NADH  (cytosol)
   Genes: WP_063353527.1

4. GTP:pyruvate 2-O-phosphotransferase (rxn00304_c0), EC 2.7.1.40
   H+ + Phosphoenolpyruvate + GDP → Pyruvate + GTP  (cytosol)
   Genes: WP_006117137.1

5. CTP:pyruvate 2-O-phosphotransferase (rxn00411_c0), EC 2.7.1.40
   H+ + Phosphoenolpyruvate + CDP → Pyruvate + CTP  (cytosol)
   Genes: WP_006117137.1

6. UTP:pyruvate 2-O-phosphotransferase (rxn00460_c0), EC 2.7.1.40
   H+ + UDP + Phosphoenolpyruvate → Pyruvate + UTP  (cytosol)
   Genes: WP_006117137.1

7. ITP:pyruvate 2-O-phosphotransferase (rxn00517_c0), EC 2.7.1.40
   H+ + Phosphoenolpyruvate + IDP → Pyruvate + ITP  (cytosol)
   Genes: WP_006117137.1

8. dATP:pyruvate 2-O-phosphotransferase (rxn00840_c0), EC 2.7.1.40
   H+ + Phosphoenolpyruvate + dADP → Pyruvate + dATP  (cytosol)
   Genes: WP_006117137.1

9. dGTP:pyruvate 2-O-phosphotransferase (rxn01354_c0), EC 2.7.1.40
   H+ + Phosphoenolpyruvate + dGDP → Pyruvate + dGTP  (cytosol)
   Genes: WP_006117137.1

10. NTP:pyruvate O2-phosphotransferase (rxn01667_c0), EC 2.7.1.40
   H+ + Phosphoenolpyruvate + NDP → Pyruvate + NTP  (cytosol)
   Genes: WP_006117137.1

11. Ethanol:NAD+ oxidoreductase (rxn00543_c0), EC 1.1.1.1
   NAD + Ethanol ⇌ H+ + NADH + Acetaldehyde  (cytosol)
   Genes: WP_063353251.1 or WP_063354032.1 or WP_089179076.1

12. acetaldehyde:NAD+ oxidoreductase (CoA-acetylating) (rxn00171_c0), EC 1.2.1.10
   NAD + CoA + Acetaldehyde ⇌ H+ + NADH + Acetyl-CoA  (cytosol)

13. acetyl-CoA:phosphate acetyltransferase (rxn00173_c0), EC 2.3.1.8
   Phosphate + Acetyl-CoA ⇌ CoA + Acetylphosphate  (cytosol)
   Genes: WP_089179117.1

14. ATP:D-fructose 6-phosphotransferase (rxn00547_c0), EC 2.7.1.4
   ATP + D-Fructose → H+ + ADP + D-fructose-6-phosphate  (cytosol)
   Genes: WP_089179131.1

15. D-glucose-6-phosphate aldose-ketose-isomerase (rxn00558_c0), EC 5.3.1.9
   D-glucose-6-phosphate ⇌ D-fructose-6-phosphate  (cytosol)

16. beta-D-Glucose 6-phosphate ketol-isomerase (rxn02380_c0), EC 5.3.1.9
   beta-D-Glucose 6-phosphate ⇌ D-fructose-6-phosphate  (cytosol)

17. D-glucose-6-phosphate:NADP+ 1-oxidoreductase (rxn00604_c0), EC 1.1.1.49
   NADP + D-glucose-6-phosphate ⇌ H+ + NADPH + 6-phospho-D-glucono-1-5-lactone  (cytosol)
   Genes: WP_089179328.1

18. beta-D-Glucose-6-phosphate:NADP+ 1-oxoreductase (rxn01975_c0), EC 1.1.1.49
   NADP + beta-D-Glucose 6-phosphate ⇌ H+ + NADPH + 6-phospho-D-glucono-1-5-lactone  (cytosol)
   Genes: WP_089179328.1

19. D-glucose-6-phosphate:NADP+ 1-oxidoreductase (rxn15072_c0), EC 1.1.1.49
   NADP + 6-O-phosphonato-alpha-D-glucopyranose ⇌ H+ + NADPH + 6-phospho-D-glucono-1-5-lactone  (cytosol)
   Genes: WP_089179328.1

20. Glycerol:NAD+ oxidoreductase (rxn00763_c0), EC 1.1.1.1
   NAD + Glycerol ⇌ H+ + NADH + D-Glyceraldehyde  (cytosol)
   Genes: WP_063353251.1 or WP_063354032.1 or WP_089178726.1 or WP_089179076.1

21. D-Glyceraldehyde-3-phosphate:NAD+ oxidoreductase(phosphorylating) (rxn00781_c0), EC 1.2.1.12
   Phosphate + NAD + Glyceraldehyde3-phosphate ⇌ H+ + NADH + 1,3-Bisphospho-D-glycerate  (cytosol)
   Genes: WP_006116628.1

22. ATP:3-phospho-D-glycerate 1-phosphotransferase (rxn01100_c0), EC 2.7.2.3
   ATP + 3-Phosphoglycerate ⇌ ADP + 1,3-Bisphospho-D-glycerate  (cytosol)
   Genes: WP_006116627.1

23. butanal:NAD+ oxidoreductase (CoA-acylating) (rxn00869_c0), EC 1.2.1.10
   NAD + CoA + Butanal ⇌ H+ + NADH + Butyryl-CoA  (cytosol)

24. 2-Phospho-D-glycerate 2,3-phosphomutase (rxn01106_c0), EC 5.4.2.12
   2-Phospho-D-glycerate ⇌ 3-Phosphoglycerate  (cytosol)
   Genes: WP_089178852.1

25. D-Ribulose-5-phosphate 3-epimerase (rxn01116_c0), EC 5.1.3.1
   D-Ribulose5-phosphate ⇌ D-Xylulose5-phosphate  (cytosol)
   Genes: WP_006116109.1

26. Retinol:NAD+ oxidoreductase (rxn01530_c0), EC 1.1.1.1
   NAD + Retinol ⇌ H+ + NADH + Retinal  (cytosol)
   Genes: WP_063353251.1 or WP_063354032.1 or WP_089179076.1

27. Propane-1,3-diol:NAD+ 1-oxidoreductase (rxn01710_c0), EC 1.1.1.1
   H+ + NADH + Propanal ⇌ NAD + Optal  (cytosol)
   Genes: WP_063353251.1 or WP_063354032.1 or WP_089179076.1

28. Phenylethylalcohol:NAD+ oxidoreductase (rxn01902_c0), EC 1.1.1.1
   NAD + 2-phenylethanol ⇌ H+ + NADH + alpha-Tolualdehyde  (cytosol)
   Genes: WP_063353251.1 or WP_063354032.1

29. alpha-D-Glucose 6-phosphate ketol-isomerase (rxn01977_c0), EC 5.3.1.9
   D-glucose-6-phosphate ⇌ beta-D-Glucose 6-phosphate  (cytosol)

30. 3-Mercaptolactate:NAD+ oxidoreductase (rxn02228_c0), EC 1.1.1.27
   NAD + 3-Mercaptolactate ⇌ H+ + NADH + Mercaptopyruvate  (cytosol)
   Genes: WP_063353527.1

31. 3-Phospho-D-erythronate hydro-lyase (rxn02936_c0), EC 4.2.1.11
   3-Phospho-D-erythronate ⇌ H2O + Phosphoenol-4-deoxy-3-tetrulosonate  (cytosol)
   Genes: WP_035351467.1

32. 4-Hydroxyphenylethanol:NAD+ oxidoreductase (rxn02996_c0), EC 1.1.1.1
   NAD + Tyrosol ⇌ H+ + NADH + 4-Hydroxyphenylacetaldehyde  (cytosol)
   Genes: WP_063353251.1 or WP_063354032.1

33. rxn03282 (rxn03282_c0), EC 1.1.1.1
   NAD + 5beta-Cholestane-3alpha,7alpha,26-triol ⇌ H+ + NADH + 3alpha,7alpha-Dihydroxy-5beta-cholestan-26-al  (cytosol)
   Genes: WP_063353251.1 or WP_063354032.1 or WP_089179076.1

34. 3,4-Dihydroxyphenylethyleneglycol:NAD+ oxidoreductase (rxn03333_c0), EC 1.1.1.1
   NAD + 3,4-Dihydroxyphenylethyleneglycol ⇌ H+ + NADH + 3,4-Dihydroxymandelaldehyde  (cytosol)
   Genes: WP_063353251.1 or WP_063354032.1 or WP_089179076.1

35. 3-Methylbutanol:NAD(P) oxidoreductase (rxn03955_c0), EC 1.1.1.1
   NAD + Isoamyl alcohol ⇌ H+ + NADH + 3-Methylbutanal  (cytosol)
   Genes: WP_063353251.1 or WP_063354032.1 or WP_089179076.1

36. 1-hydroxymethylnaphthalene:NAD+ oxidoreductase (rxn04726_c0), EC 1.1.1.1
   NAD + 1-Naphthalenemethanol ⇌ H+ + NADH + 1-Naphthaldehyde  (cytosol)
   Genes: WP_063353251.1 or WP_063354032.1 or WP_089179076.1

37. (2-naphthyl)methanol:NAD+ oxidoreductase (rxn04736_c0), EC 1.1.1.1
   NAD + (2-Naphthyl)methanol ⇌ H+ + NADH + 2-Naphthaldehyde  (cytosol)
   Genes: WP_063353251.1 or WP_063354032.1 or WP_089179076.1

38. Trichloroethanol:NAD+ oxidoreductase (rxn04908_c0), EC 1.1.1.1
   H+ + NADH + Chloral hydrate → H2O + NAD + Trichloroethanol  (cytosol)
   Genes: WP_063353251.1 or WP_063354032.1 or WP_089179076.1

39. alcophosphamide:NAD+ oxidoreductase (rxn11809_c0), EC 1.1.1.1
   H+ + NADH + Aldophosphamide ⇌ NAD + Alcophosphamide  (cytosol)
   Genes: WP_063353251.1 or WP_063354032.1 or WP_089179076.1

40. 2-phenyl-1,3-propanediol monocarbamate:NAD+ oxidoreductase (rxn11834_c0), EC 1.1.1.1
   NAD + 2-Phenyl-1,3-propanediol monocarbamate ⇌ H+ + NADH + 3-Carbamoyl-2-phenylpropionaldehyde  (cytosol)
   Genes: WP_063353251.1 or WP_063354032.1 or WP_089179076.1

41. 4-hydroxy-5-phenyltetrahydro-1,3-oxazin-2-one:NAD+ oxidoreductase (rxn11838_c0), EC 1.1.1.1
   NAD + 4-Hydroxy-5-phenyltetrahydro-1,3-oxazin-2-one ⇌ H+ + NADH + 5-Phenyl-1,3-oxazinane-2,4-dione  (cytosol)
   Genes: WP_063353251.1 or WP_063354032.1 or WP_089179076.1

42. trans-3-Chloro-2-propene-1-ol:NAD+ oxidoreductase (rxn14054_c0), EC 1.1.1.1
   NAD + trans-3-Chloro-2-propene-1-ol ⇌ H+ + NADH + 3-Chloroallyl aldehyde  (cytosol)
   Genes: WP_063353251.1 or WP_063354032.1 or WP_089179076.1

43. cis-3-Chloro-2-propene-1-ol:NAD+ oxidoreductase (rxn14089_c0), EC 1.1.1.1
   NAD + cis-3-Chloro-2-propene-1-ol ⇌ H+ + NADH + cis-3-Chloroallyl aldehyde  (cytosol)
   Genes: WP_063353251.1 or WP_063354032.1 or WP_089179076.1

44. ATP:D-fructose 6-phosphotransferase (rxn15081_c0), EC 2.7.1.4
   ATP + D-Fructose → H+ + ADP + 6-O-phosphonato-beta-D-fructofuranose  (cytosol)
   Genes: WP_089179131.1

45. alpha-D-Glucose 6-phosphate ketol-isomerase (rxn15364_c0), EC 5.3.1.9
   6-O-phosphonato-alpha-D-glucopyranose ⇌ 6-O-phosphonato-beta-D-fructofuranose  (cytosol)

46. ATP:D-fructose 6-phosphotransferase (rxn15435_c0), EC 2.7.1.4
   ATP + FRUCTOSE → H+ + ADP + 6-O-phosphonato-beta-D-fructofuranose  (cytosol)
   Genes: WP_089179131.1

47. Ribulose Phosphate 3 Epimerase (rxn33862_c0), EC 5.1.3.1
   L-ribulose-5-phosphate ⇌ L-Xylulose 5-phosphate  (cytosol)
   Genes: WP_006116109.1